Alanine, aspartate and glutamate metabolism in Escherichia coli K-12
Subsystem of Escherichia coli K12 SEED model (ModelSEED/ProjectNotebooks), a genome-scale metabolic model of Escherichia coli K-12. It holds 18 reactions and 24 genes.
The model file names no subsystems; reactions are grouped by the subsystem or pathway that their identifiers have in BiGG, VMH, KEGG or MetaCyc, so a group may be only a fragment of its pathway.

1. L-1-Pyrroline-5-carboxylate:NAD+ oxidoreductase (rxn00503), EC 1.5.1.12
   2 H2O + NAD + 1-Pyrroline-5-carboxylate → NADH + L-Glutamate + H+  (cytosol)
   Genes: peg.1002

2. L-Alanine:2-oxoglutarate aminotransferase (rxn00191), EC 2.6.1.2
   2-Oxoglutarate + L-Alanine ⇌ Pyruvate + L-Glutamate  (cytosol)
   Genes: unknown gene

3. L-Aspartate:2-oxoglutarate aminotransferase (rxn00260), EC 2.6.1.1
   2-Oxoglutarate + L-Aspartate ⇌ L-Glutamate + Oxaloacetate  (cytosol)
   Genes: peg.913

4. L-Glutamate 1-carboxy-lyase (rxn00194), EC 4.1.1.15
   L-Glutamate + H+ → CO2 + GABA  (cytosol)
   Genes: (peg.1480) or (peg.3450)

5. 4-Aminobutanoate:2-oxoglutarate aminotransferase (rxn01204), EC 2.6.1.19
   2-Oxoglutarate + GABA → L-Glutamate + 4-Oxobutanoate  (cytosol)
   Genes: (peg.1290) or (peg.2623)

6. L-Glutamate:NADP+ oxidoreductase (deaminating) (rxn00184), EC 1.4.1.3
   H2O + NADP + L-Glutamate ⇌ NADPH + NH3 + 2-Oxoglutarate + H+  (cytosol)
   Genes: peg.1744

7. L-Glutamate:NADP+ oxidoreductase (transaminating) (rxn00085), EC 1.4.1.13
   NADPH + 2-Oxoglutarate + L-Glutamine + H+ → NADP + 2 L-Glutamate  (cytosol)
   Genes: (peg.3155) or (peg.3156)

8. L-Glutamate:ammonia ligase (ADP-forming) (rxn00187), EC 6.3.1.2
   ATP + NH3 + L-Glutamate → ADP + Phosphate + L-Glutamine + H+  (cytosol)
   Genes: (peg.1285) or (peg.3790)

9. L-aspartate:L-glutamine amido-ligase (AMP-forming) (rxn00416), EC 6.3.5.4
   H2O + ATP + L-Aspartate + L-Glutamine → PPi + AMP + L-Glutamate + L-Asparagine  (cytosol)
   Genes: peg.664

10. L-Asparagine amidohydrolase (rxn00342), EC 3.5.1.1
   H2O + L-Asparagine → NH3 + L-Aspartate  (cytosol)
   Genes: (peg.814) or (peg.1750) or (peg.2908)

11. L-Aspartate:ammonia ligase (AMP-forming) (rxn00340), EC 6.3.1.1
   ATP + NH3 + L-Aspartate → PPi + AMP + L-Asparagine  (cytosol)
   Genes: peg.3681

12. L-Aspartate ammonia-lyase (rxn00347), EC 3.5.1.38
   L-Aspartate → NH3 + Fumarate  (cytosol)
   Genes: peg.4050

13. N-(L-Argininosuccinate) arginie-lyase (rxn00802), EC 4.3.2.1
   L-Argininosuccinate ⇌ L-Arginine + Fumarate  (cytosol)
   Genes: peg.3880

14. L-Citrulline:L-aspartate ligase (AMP-forming) (rxn01434), EC 6.3.4.5
   ATP + L-Aspartate + Citrulline → PPi + AMP + L-Argininosuccinate  (cytosol)
   Genes: peg.3116

15. L-Glutamine:D-fructose-6-phosphate aminotransferase (hexose (rxn00555), EC 2.6.1.16
   L-Glutamine + D-fructose-6-phosphate → L-Glutamate + D-Glucosamine phosphate  (cytosol)
   Genes: peg.3666

16. L-Glutamine amidohydrolase (rxn00189), EC 3.5.1.2
   H2O + L-Glutamine → NH3 + L-Glutamate  (cytosol)
   Genes: (peg.481) or (peg.1795) or (peg.1511) or (peg.2908)

17. Succinate-semialdehyde:NAD+ oxidoreductase (rxn00508), EC 1.2.1.16
   H2O + NAD + 4-Oxobutanoate → NADH + Succinate + 2 H+  (cytosol)
   Genes: unknown gene

18. Succinate-semialdehyde:NADP+ oxidoreductase (rxn00509), EC 1.2.1.16
   H2O + NADP + 4-Oxobutanoate → NADPH + Succinate + 2 H+  (cytosol)
   Genes: peg.2622

Genes: peg.814, peg.1750, peg.2908, peg.3681, peg.664, peg.4050, peg.913, peg.3116, peg.3880, peg.2622, peg.1290, peg.2623, peg.1002, peg.3666, peg.1480, peg.3450, peg.1744, peg.1285, peg.3790, peg.3155, peg.3156, peg.481, peg.1795, peg.1511